AGORA 1.03 Citrobacter sp. 30_2: Nitrogen metabolism
Organism: Citrobacter sp. 30_2
11 reactions and 27 genes.

reaction | equation | compartment | EC | gene rule | PMID
CBMTHL2: carbamate hydro-lyase | Carbamate + 2 H+ <-> CO2 + Ammonium | cytosol | - | - | -
NO3rPmq: Respiratory nitrate reductase, periplasmic (Menaquinol) | Menaquinol 8 [cytosol] + Nitrate [extracellular space] -> H2O [extracellular space] + Menaquinone 8 [cytosol] + Nitrite [extracellular space] | several | - | CSAG_02066 and CSAG_02065 and CSAG_02064 and CSAG_02063 and CSAG_02062 | -
NO2rPmq: Ammonia-forming cytochrome c nitrite reductase, periplasmic (Menaquinol) | 2 H+ [extracellular space] + 3 Menaquinol 8 [cytosol] + Nitrite [extracellular space] -> 2 H2O [extracellular space] + 3 Menaquinone 8 [cytosol] + Ammonium [extracellular space] | several | - | CSAG_04437 and CSAG_04438 and CSAG_04439 and CSAG_04440 | -
NO2rPuq: Ammonia-forming cytochrome c nitrite reductase, periplasmic (Ubiquinol) | 2 H+ [extracellular space] + Nitrite [extracellular space] + 3 Ubiquinol-8 [cytosol] -> 2 H2O [extracellular space] + Ammonium [extracellular space] + 3 Ubiquinone-8 [cytosol] | several | - | CSAG_04437 and CSAG_04438 and CSAG_04439 and CSAG_04440 | -
NO3rPuq: Respiratory nitrate reductase, periplasmic (Ubiquinol) | Nitrate [extracellular space] + Ubiquinol-8 [cytosol] -> H2O [extracellular space] + Nitrite [extracellular space] + Ubiquinone-8 [cytosol] | several | - | CSAG_02066 and CSAG_02065 and CSAG_02064 and CSAG_02063 and CSAG_02062 | -
NODOx: nitric oxide dioxygenase | NADH + 2 Nitric oxide + 2 O2 -> H+ + NAD+ + 2 Nitrate | cytosol | 1.14.12.17 | 469595.3.peg.930 | -
NO3R1: Nitrate reductase (Ubiquinol-8) | 2 H+ [cytosol] + Nitrate [cytosol] + Ubiquinol-8 [cytosol] -> H2O [cytosol] + 2 H+ [extracellular space] + Nitrite [cytosol] + Ubiquinone-8 [cytosol] | several | - | (469595.3.peg.143 and 469595.3.peg.144 and 469595.3.peg.145 and 469595.3.peg.146) or 469595.3.peg.151 or (469595.3.peg.2222 and 469595.3.peg.2223 and 469595.3.peg.2224 and 469595.3.peg.2225) or (469595.3.peg.646 and 469595.3.peg.647 and 469595.3.peg.648 and 469595.3.peg.649 and 469595.3.peg.650) | -
NO3R2: Nitrate reductase (Menaquinol-8) | 2 H+ [cytosol] + Menaquinol 8 [cytosol] + Nitrate [cytosol] -> H2O [cytosol] + 2 H+ [extracellular space] + Menaquinone 8 [cytosol] + Nitrite [cytosol] | several | - | (469595.3.peg.143 and 469595.3.peg.144 and 469595.3.peg.145 and 469595.3.peg.146) or (469595.3.peg.151 and 469595.3.peg.152) or (469595.3.peg.2222 and 469595.3.peg.2223 and 469595.3.peg.2224 and 469595.3.peg.2225) or 469595.3.peg.3595 or 469595.3.peg.650 | -
NTRARx: nitrate reductase NADH | H+ + NADH + Nitrate -> H2O + NAD+ + Nitrite | cytosol | - | CSAG_01573 | -
NTRARy: nitrate reductase NADPH | H+ + NADPH + Nitrate -> H2O + NADP+ + Nitrite | cytosol | - | CSAG_01573 | -
NODOy: nitric oxide dioxygenase | NADPH + 2 Nitric oxide + 2 O2 -> H+ + NADP+ + 2 Nitrate | cytosol | 1.14.12.17 | 469595.3.peg.930 | -

Genes: CSAG_04437, CSAG_04438, CSAG_04439, CSAG_04440, 469595.3.peg.143, 469595.3.peg.144, 469595.3.peg.145, 469595.3.peg.146, 469595.3.peg.151, 469595.3.peg.2222, 469595.3.peg.2223, 469595.3.peg.2224, 469595.3.peg.2225, 469595.3.peg.646, 469595.3.peg.647, 469595.3.peg.648, 469595.3.peg.649, 469595.3.peg.650, 469595.3.peg.152, 469595.3.peg.3595, CSAG_02066, CSAG_02065, CSAG_02064, CSAG_02063, CSAG_02062, 469595.3.peg.930, CSAG_01573